One subsystem of GCA_030284685.1 (dienerlab/2026_strain_course), a genome-scale metabolic model of an organism or community that the file does not name: 31 reactions and 1 gene.

reaction | equation | compartment | EC | gene rule | PMID
Galactosylglycerol galactohydrolase | H2O + Galactosylglycerol -> Glycerol + Galactose | cytosol | 3.2.1.22 | JASUZV010000001_1_253 | -
3-O-alpha-D-Galactosyl-1D-myo-inositol galactohydrolase | H2O + Galactinol -> Galactose + L-Inositol | cytosol | 3.2.1.22 | JASUZV010000001_1_253 | -
Epimelibiose galactohydrolase | H2O + Epimelibiose -> Galactose + D-Mannose | cytosol | 3.2.1.22 | JASUZV010000001_1_253 | -
Melibiitol galactohydrolase | H2O + Melibiitol -> Galactose + Sorbitol | cytosol | 3.2.1.22 | JASUZV010000001_1_253 | -
D-Galactosyl-D-galactosyl-D-glucosyl-N-acylsphingosine | H2O + D-Galactosyl-D-galactosyl-D-glucosyl-N-acylsphingosine -> Galactose + LacCer | cytosol | 3.2.1.22 | JASUZV010000001_1_253 | -
a-galactosidase (stachyose) | H2O + Stachyose -> Galactose + Melitose | cytosol | 3.2.1.22 | JASUZV010000001_1_253 | -
Raffinose galactohydrolase | H2O + Melitose -> Sucrose + Galactose | cytosol | 3.2.1.22 | JASUZV010000001_1_253 | -
Raffinose galactohydrolase | H2O + Melitose -> Sucrose + beta D-Galactose | cytosol | 3.2.1.22 | JASUZV010000001_1_253 | -
Raffinose galactohydrolase | H2O + Melitose -> Sucrose + alpha-D-Galactose | cytosol | 3.2.1.22 | JASUZV010000001_1_253 | -
alpha-galactosidase, putative / melibiase, putative / alpha-D-galactoside galactohydrolase, putative | H2O + Digalactosylceramide <-> Galactose + Cerebroside | cytosol | 3.2.1.22 | JASUZV010000001_1_253 | -
alpha-galactosidase, putative / melibiase, putative / alpha-D-galactoside galactohydrolase, putative | H2O + DGDG <-> Galactose + MGDG | cytosol | 3.2.1.22 | JASUZV010000001_1_253 | -
rxn03838 | H2O + Manninotriose -> Galactose + Melibiose | cytosol | 3.2.1.22 | JASUZV010000001_1_253 | -
melibiose galactohydrolase | H2O + Melibiose -> D-Glucose + Galactose | cytosol | 3.2.1.22 | JASUZV010000001_1_253 | -
alpha-D-galactosidase | H2O + Melibiose -> beta-D-Glucose + alpha-D-Galactose | cytosol | 3.2.1.22 | JASUZV010000001_1_253 | -
melibiose galactohydrolase | H2O + Melibiose -> ALPHA-D-GLUCOSE + alpha-D-Galactose | cytosol | 3.2.1.22 | JASUZV010000001_1_253 | -
Digalactosylceramide galactohydrolase | H2O + Digalactosylceramide -> Galactose + Cerebroside | cytosol | 3.2.1.22 | JASUZV010000001_1_253 | -
Digalactosyl-diacylglycerol galactohydrolase | H2O + DGDG -> Galactose + MGDG | cytosol | 3.2.1.22 | JASUZV010000001_1_253 | -
Galactosylglycerol galactohydrolase | H2O + Galactosylglycerol -> Glycerol + beta D-Galactose | cytosol | 3.2.1.22 | JASUZV010000001_1_253 | -
Galactosylglycerol galactohydrolase | H2O + Galactosylglycerol -> Glycerol + alpha-D-Galactose | cytosol | 3.2.1.22 | JASUZV010000001_1_253 | -
1-alpha-D-Galactosyl-myo-inositol galactohydrolase | H2O + Galactinol -> L-Inositol + beta D-Galactose | cytosol | 3.2.1.22 | JASUZV010000001_1_253 | -
1-alpha-D-Galactosyl-myo-inositol galactohydrolase | H2O + Galactinol -> L-Inositol + alpha-D-Galactose | cytosol | 3.2.1.22 | JASUZV010000001_1_253 | -
Epimelibiose galactohydrolase | H2O + Epimelibiose -> alpha-D-Galactose + ALPHA-D-MANNOSE | cytosol | 3.2.1.22 | JASUZV010000001_1_253 | -
Melibiitol galactohydrolase | H2O + Melibiitol -> Sorbitol + beta D-Galactose | cytosol | 3.2.1.22 | JASUZV010000001_1_253 | -
Melibiitol galactohydrolase | H2O + Melibiitol -> Sorbitol + alpha-D-Galactose | cytosol | 3.2.1.22 | JASUZV010000001_1_253 | -
R03634 | H2O + Stachyose -> Melitose + beta D-Galactose | cytosol | 3.2.1.22 | JASUZV010000001_1_253 | -
R03634 | H2O + Stachyose -> Melitose + alpha-D-Galactose | cytosol | 3.2.1.22 | JASUZV010000001_1_253 | -
Digalactosylceramide galactohydrolase | H2O + Digalactosylceramide -> beta D-Galactose + Cerebroside | cytosol | 3.2.1.22 | JASUZV010000001_1_253 | -
Digalactosylceramide galactohydrolase | H2O + Digalactosylceramide -> Cerebroside + alpha-D-Galactose | cytosol | 3.2.1.22 | JASUZV010000001_1_253 | -
Digalactosyl-diacylglycerol galactohydrolase | H2O + 2,3-Di-O-acyl-1-O-(6-O-alpha-D-galactosyl-beta-D-galactosyl)-D- glycerol -> beta D-Galactose + MGDG | cytosol | 3.2.1.22 | JASUZV010000001_1_253 | -
Digalactosyl-diacylglycerol galactohydrolase | H2O + 2,3-Di-O-acyl-1-O-(6-O-alpha-D-galactosyl-beta-D-galactosyl)-D- glycerol -> MGDG + alpha-D-Galactose | cytosol | 3.2.1.22 | JASUZV010000001_1_253 | -
R05549 | H2O + Manninotriose -> Melibiose + alpha-D-Galactose | cytosol | 3.2.1.22 | JASUZV010000001_1_253 | -

Subsystem: melibiose degradation